Exopolysaccharide biosynthesis - Aquimarina sp. AD10
KEGG pathway aqd00543
Organism: Aquimarina sp. AD10 (Prokaryotes > Bacteria > Bacteroidota > Aquimarina)
Genes are placed on KEGG's reference pathway by orthology. The organism may not use every step.
Only part of this genome's gene assignments is listed here.
Class: Metabolism > Glycan biosynthesis and metabolism

Genes
- D1816_06130: MBOAT family protein [K19294]
- D1816_23510: MBOAT family protein [K19294]
